One subsystem of bg11-EX_photon_e159.35-EX_no3_e0.08-no_N_3d_28Context_Model (extrevaro/e-merlin), a genome-scale metabolic model of an organism or community that the file does not name: 3 reactions and 2 genes.
The model file names no subsystems; reactions are grouped by the subsystem or pathway that their identifiers have in BiGG, VMH, KEGG or MetaCyc, so a group may be only a fragment of its pathway.

1. 2C-methyl-D-erythritol 2,4 cyclodiphosphate dehydratase
   Nicotinamide adenine dinucleotide phosphate - reduced + 2-C-methyl-D-erythritol 2,4-cyclodiphosphate => H2O + Nicotinamide adenine dinucleotide phosphate + 1-hydroxy-2-methyl-2-(E)-butenyl 4-diphosphate  (cytosol)
   Genes: SGL_RS07775

2. 1-hydroxy-2-methyl-2-(E)-butenyl 4-diphosphate reductase (dmpp), EC 1.17.1.2
   H+ + Nicotinamide adenine dinucleotide phosphate - reduced + 1-hydroxy-2-methyl-2-(E)-butenyl 4-diphosphate => H2O + Nicotinamide adenine dinucleotide phosphate + Dimethylallyl diphosphate  (cytosol)
   Genes: SGL_RS13250

3. 1-hydroxy-2-methyl-2-(E)-butenyl 4-diphosphate reductase (ipdp), EC 1.17.1.2
   H+ + Nicotinamide adenine dinucleotide phosphate - reduced + 1-hydroxy-2-methyl-2-(E)-butenyl 4-diphosphate => H2O + Nicotinamide adenine dinucleotide phosphate + Isopentenyl diphosphate  (cytosol)
   Genes: SGL_RS13250

Genes: SGL_RS13250, SGL_RS07775

Subsystem: Terpenoid backbone biosynthesis